2702.469 (emmamglass/bacterialvaginosis_interactions): Glycolysis / Gluconeogenesis
Organism: Gardnerella vaginalis
17 reactions and 21 genes.
The model file names no subsystems; reactions are grouped by the subsystem or pathway that their identifiers have in BiGG, VMH, KEGG or MetaCyc, so a group may be only a fragment of its pathway.
The model names genes by KEGG entries, such as gvg:HMPREF0421_20841. These are probably homologs, not this organism's own genes.

reaction | equation | compartment | EC | gene rule | PMID
rxn38034_c: ALCOHOL-DEHYDROG-RXN | Ethanol + NAD ⇌ Acetaldehyde + NADH + H+ | cytosol | 1.1.1.1, 1.1.1.71 | gvg:HMPREF0421_20841 or gvh:HMPREF9231_0240 | -
rxn35234_c: 2-Phospho-D-glycerate 2,3-phosphomutase | 3-Phosphoglycerate ⇌ 2-Phospho-D-glycerate | cytosol | 5.4.2.1, 5.4.2.11, 5.4.2.12 | mib:UY43_C0001G0586 or bcho:BcFMB_06125 or gvg:HMPREF0421_20538 | -
rxn37953_c: 14-3-2-protein | 2-Phospho-D-glycerate ⇌ H2O + Phosphoenolpyruvate | cytosol | 4.2.1.11 | gva:HMPREF0424_0662 | -
rxn35242_c: ATP:pyruvate 2-O-phosphotransferase | ADP + Phosphoenolpyruvate + H+ ⇌ ATP + Pyruvate | cytosol | 2.7.1.40 | gvg:HMPREF0421_20976 | -
rxn34240_c: (S)-Lactate:NAD+ oxidoreductase | L-Lactate + NAD ⇌ NADH + Pyruvate + H+ | cytosol | 1.1.1.27 | gva:HMPREF0424_0663 or gvg:HMPREF0421_20527 | -
rxn31361_c: pyruvate dehydrogenase E1 component alpha subunit | Pyruvate + TPP + H+ → CO2 + 2-Hydroxyethyl-ThPP | cytosol | 1.2.4.1, 2.2.1.6, 4.1.1.1 | gvh:HMPREF9231_0674 | -
rxn15095_c: Alpha-D-Glucose-1-Phosphate Phosphohydrolase | H2O + Glucose-1-phosphate → Phosphate + ALPHA-D-GLUCOSE | cytosol | 3.1.3.10 | gvh:HMPREF9231_1023 | -
rxn38359_c: ATP:alpha-D-glucose 6-phosphotransferase | ATP + ALPHA-D-GLUCOSE ⇌ ADP + H+ + 6-O-phosphonato-alpha-D-glucopyranose | cytosol | 2.7.1.1, 2.7.1.2 | gvg:HMPREF0421_20174 | -
rxn38399_c: RXN-6182 | 6-O-phosphonato-alpha-D-glucopyranose ⇌ 6-O-phosphonato-beta-D-fructofuranose | cytosol | 5.3.1.9 | sniv:SFSGTM_15350 or gvh:HMPREF9231_0314 | -
rxn33867_c: Phosphoglucomutase | Glucose-1-phosphate ⇌ D-glucose-6-phosphate | cytosol | 5.4.2.2, 5.4.2.5 | stur:STURON_00823 or gva:HMPREF0424_0298 | -
rxn34220_c: Glucose-6-Phosphate Isomerase | D-glucose-6-phosphate ⇌ beta-D-Glucose 6-phosphate | cytosol | 5.1.3.15, 5.3.1.9 | sniv:SFSGTM_15350 or gvh:HMPREF9231_0314 | -
rxn33486_c: Glucose-6-Phosphate Isomerase | beta-D-Glucose 6-phosphate ⇌ D-fructose-6-phosphate | cytosol | 5.3.1.9 | sniv:SFSGTM_15350 or gvh:HMPREF9231_0314 | -
rxn33404_c: Glucokinase | ATP + beta-D-Glucose ⇌ ADP + H+ + beta-D-Glucose 6-phosphate | cytosol | 2.7.1.1, 2.7.1.2 | gvg:HMPREF0421_20174 | -
rxn38257_c: 3-PGK | ATP + 3-Phosphoglycerate ⇌ ADP + 1,3-Bisphospho-D-glycerate | cytosol | 2.7.2.3 | dsd:GD606_04755 or gvg:HMPREF0421_20767 | -
rxn38113_c: 3-phosphoglyceraldehyde dehydrogenase | Glyceraldehyde3-phosphate + NAD + Phosphate ⇌ 1,3-Bisphospho-D-glycerate + NADH + H+ | cytosol | 1.2.1.12, 1.2.1.59 | gvg:HMPREF0421_21168 | -
rxn38097_c: 1,6-Diphosphofructose aldolase | 1,6-di-O-phosphonato-beta-D-fructofuranose ⇌ Glycerone-phosphate + Glyceraldehyde3-phosphate | cytosol | 4.1.2.13 | gvg:HMPREF0421_20056 | -
rxn33035_c: Triosephosphate Isomerase | Glyceraldehyde3-phosphate ⇌ Glycerone-phosphate | cytosol | 5.3.1.1 | gvg:HMPREF0421_20768 | -